Organism: Saccharomyces cerevisiae S288C
Source: YMDB

Reactions of these enzymes among the pathway's metabolites
1. PA(12:0/12:0) + Hydrogen Ion + Cytidine triphosphate => Pyrophosphate + CDP-DG(12:0/12:0); enzyme: Phosphatidate cytidylyltransferase (CDS1), Phosphatidate cytidylyltransferase, mitochondrial (TAM41)
2. CDP-DG(12:0/12:0) + Glycerol 3-phosphate => PGP(12:0/12:0) + Hydrogen Ion + Cytidine monophosphate; enzyme: CDP-diacylglycerol--glycerol-3-phosphate 3-phosphatidyltransferase (PGS1)
3. PGP(12:0/12:0) + Water => Phosphate + PG(12:0/12:0); enzyme: Phosphatidylglycerophosphatase GEP4, mitochondrial (GEP4)
4. PG(12:0/12:0) + CDP-DG(20:1(11Z)/26:1(9Z)) => Cytidine monophosphate + hydron + CL(12:0/12:0/20:1(11Z)/26:1(9Z)); enzyme: Cardiolipin synthase (CRD1)
5. CL(12:0/12:0/20:1(11Z)/26:1(9Z)) => 1-MLCL(0:0/16:0/16:0/16:0); enzyme: Cld1p (N1P9W4)
6. 2-MLCL(12:0/12:0/20:1(11Z)/0:0) => CL(12:0/12:0/20:1(11Z)/26:1(9Z)); enzyme: Taz1p (N1NWI7)

Proteins
Probable 1-acyl-sn-glycerol-3-phosphate acyltransferase (SLC1, YDL052C, P33333); Glycerol-3-phosphate O-acyltransferase 1 (GPT1, YBL011W, P32784); Glycerol-3-phosphate O-acyltransferase 2 (GPT2, YKR067W, P36148); Lysophospholipid acyltransferase (ALE1, YOR175C, Q08548); CDP-diacylglycerol--glycerol-3-phosphate 3-phosphatidyltransferase (PGS1, YCL004W, P25578); Phosphatidate cytidylyltransferase (CDS1, YBR029C, P38221); Cardiolipin synthase (CRD1, YDL142C, Q07560); Lipase 5 (TGL5, YOR081C, Q12043); Lipase 4 (TGL4, YKR089C, P36165); Phosphatidylglycerophosphatase GEP4, mitochondrial (GEP4, YHR100C, P38812); Taz1p (N1NWI7); Cld1p (N1P9W4); Mitochondrial distribution and morphology protein 35 (MDM35, YKL053C-A, O60200); Mitochondrial distribution and morphology protein 10 (MDM10, YAL010C, P18409); Maintenance of mitochondrial morphology protein 1 (MMM1, YLL006W, P41800); Mitochondrial distribution and morphology protein 34 (MDM34, YGL219C, P53083); Phosphatidate cytidylyltransferase, mitochondrial (TAM41, YGR046W, P53230); Protein UPS1, mitochondrial (UPS1, YLR193C, Q05776); Lysophosphatidic acid:oleoyl-CoA acyltransferase 1 (LOA1, YPR139C, Q06508); Mitochondrial distribution and morphology protein 12 (MDM12, YOL009C, Q92328)

Metabolites
Coenzyme A; Glycerol 3-phosphate; Pyrophosphate; LPA(16:0/0:0); Cytidine triphosphate; Palmityl-CoA; Dihydroxyacetone phosphate; Cytidine monophosphate; NADPH; NADP; hexadec-2-enoyl-CoA; palmitoyl-CoA; hydron; water; phosphate; PA(16:0/16:1(9Z)); CL(12:0/12:0/20:1(11Z)/26:1(9Z)); 1-MLCL(0:0/16:0/16:0/16:0); 2-MLCL(12:0/12:0/20:1(11Z)/0:0); CDP-DG(12:0/12:0); CDP-DG(20:1(11Z)/26:1(9Z)); PA(12:0/12:0); PG(12:0/12:0); Glycerone phosphate; PGP(12:0/12:0)

Pathway: Cardiolipin Biosynthesis CL(12:0/12:0/20:1(11Z)/26:1(9Z)) (PW006074)